AGORA2 Escherichia coli O104 H4 str Ec11 9450: Selenoamino acid metabolism
Organism: Escherichia coli O104 H4 str Ec11 9450
3 reactions and 5 genes.

- Water + Se-Adenosylselenohomocysteine → Adenosine + Selenohomocysteine in the cytosol. Se-Adenosylselenohomocysteine Hydrolase (EC 3.3.1.1), encoded by WP_001007142.1. MetaNetX MNXR4794.
- ATP + proton + selenate → Adenylylselenate + Diphosphate in the cytosol. Selenate Adenylyltransferase (EC 2.7.7.4), encoded by WP_000184775.1.
- ATP + Water + Selenide → AMP + hydrogenphosphate + Selenophosphate in the cytosol. Selenophosphate Synthase (EC 2.7.9.3), encoded by MO3_RS21645 or (WP_001351355.1 or WP_000371928.1). MetaNetX MNXR84186.